AGORA2 Fusobacterium ulcerans ATCC 49185: Methionine and cysteine metabolism
Organism: Fusobacterium ulcerans ATCC 49185
11 reactions and 15 genes.

1. S-adenosylhomocysteine nucleosidase reversible (AHCYSNS_r), EC 3.2.2.9
   S-Adenosyl-L-homocysteine + H2O <=> Adenine + S-Ribosyl-L-homocysteine  (cytosol)
   Genes: (469617.3.peg.1698 and 469617.3.peg.1988) or (469617.3.peg.1698 and 469617.3.peg.1988) or 469617.3.peg.3172

2. O-Acetyl-L-homoserine acetate-lyase (AHSERL3), EC 2.5.1.49
   O-Acetyl-L-homoserine + Reduced thioredoxin + thiosulfate(2-) <=> Acetate + H+ + L-homocysteine + Sulfite + Oxidized thioredoxin  (cytosol)
   Genes: 469617.3.peg.614

3. Methionine Synthase (METS), EC 2.1.1.13
   5-Methyltetrahydrofolate + L-homocysteine => H+ + L-methionine + 5,6,7,8-Tetrahydrofolate  (cytosol)
   Genes: 469617.3.282.peg

4. Methionine Adenosyltransferase (METAT), EC 2.5.1.6
   ATP + H2O + L-methionine => S-Adenosyl-L-methionine + phosphate + Diphosphate  (cytosol)
   Genes: 469617.3.peg.277

5. L-methionine-S-oxide reductase, reversible (METSOXR1r), EC 1.8.4.13, 1.8.4.14
   L-Methionine Sulfoxide + Reduced thioredoxin <=> H2O + L-methionine + Oxidized thioredoxin  (cytosol)
   Genes: 469617.3.peg.1902

6. Cysteine Desulfhydrase (CYSDS), EC 4.4.1.1
   L-cysteine + H2O => Hydrogen sulfide + Ammonium + Pyruvate  (cytosol)

7. O-acetylhomoserine (thiol)-lyase (AHSERL2), EC 2.5.1.49
   O-Acetyl-L-homoserine + Hydrogen sulfide => Acetate + H+ + L-homocysteine  (cytosol)
   Genes: 469617.3.614.peg

8. O-succinylhomoserine lyase (H2S), irreversible (SHSL2), EC 4.2.99.9
   Hydrogen sulfide + O-Succinyl-L-homoserine => H+ + L-homocysteine + Succinate  (cytosol)
   Genes: 469617.3.peg.614

9. cystathionine b-lyase (CYSTL), EC 4.4.1.8
   L-cystathionine + H2O => L-homocysteine + Ammonium + Pyruvate  (cytosol)
   Genes: 469617.3.1969_18.peg or 469617.3.3047_18.peg

10. Serine acetyltransferase (EC 2.3.1.30) (SERATi)
   Acetyl-CoA + L-serine => O-Acetyl-L-serine + CoA  (cytosol)
   Genes: 469617.3.1195_4.peg or 469617.3.1304_4.peg or 469617.3.580_3.peg

11. L-Serine Ammonia-Lyase Ec:4.3.1.17 (r0060)
   L-serine => Ammonium + Pyruvate  (cytosol)
   Genes: 469617.3.peg.2699 or 469617.3.peg.2862